# Cardiolipin Biosynthesis CL(13:0/18:2(9Z,11Z)/21:0/i-24:0) (SMP0622716)

Organism: Rattus norvegicus
Category: Metabolite Pathway / Metabolic
Propagated by homology from SMP0195645

## Description
Cardiolipin (CL) is an important component of the inner mitochondrial membrane where it constitutes about 20% of the total lipid composition. It is essential for the optimal function of numerous enzymes that are involved in mitochondrial energy metabolism (Wikipedia). Cardiolipin biosynthesis occurs mainly in the mitochondria, but there also exists an alternative synthesis route for CDP-diacylglycerol that takes place in the endoplasmic reticulum. This second route may supplement this pathway. All membrane-localized enzymes are coloured dark green in the image. First, dihydroxyacetone phosphate (or glycerone phosphate) from glycolysis is used by the cytosolic enzyme glycerol-3-phosphate dehydrogenase [NAD(+)] to synthesize sn-glycerol 3-phosphate. Second, the mitochondrial outer membrane enzyme glycerol-3-phosphate acyltransferase esterifies an acyl-group to the sn-1 position of sn-glycerol 3-phosphate to form 1-acyl-sn-glycerol 3-phosphate (lysophosphatidic acid or LPA). Third, the enzyme 1-acyl-sn-glycerol-3-phosphate acyltransferase converts LPA into phosphatidic acid (PA or 1,2-diacyl-sn-glycerol 3-phosphate) by esterifying an acyl-group to the sn-2 position of the glycerol backbone. PA is then transferred to the inner mitochondrial membrane to continue cardiolipin synthesis. Fourth, magnesium-dependent phosphatidate cytidylyltransferase catalyzes the conversion of PA into CDP-diacylglycerol. Fifth, CDP-diacylglycerol--glycerol-3-phosphate 3-phosphatidyltransferase synthesizes phosphatidylglycerophosphate (PGP). Sixth, phosphatidylglycerophosphatase and protein-tyrosine phosphatase dephosphorylates PGP to form phosphatidylglycerol (PG). Last, cardiolipin synthase catalyzes the synthesis of cardiolipin by transferring a phosphatidyl group from a second CDP-diacylglycerol to PG. It requires a divalent metal cation cofactor.

## References
PMID 15057822, PMID 22673903, PMID 15489334, PMID 15632090